EMBL GEMs Helicobacter apodemus MIT 03 7007: Transport, Outer Membrane Porin
Organism: Helicobacter apodemus MIT 03 7007
65 reactions and 2 genes.
The model file names no subsystems; reactions are grouped by the subsystem or pathway that their identifiers have in BiGG, VMH, KEGG or MetaCyc, so a group may be only a fragment of its pathway.

- L-alanine-D-glutamate-meso-2,6-diaminoheptanedioate [extracellular space] ⇌ L-alanine-D-glutamate-meso-2,6-diaminoheptanedioate [periplasm]. LalaDgluMdap (tripeptide) transport via diffusion (extracellular to periplasm), no gene assigned.
- Acetoacetate [extracellular space] ⇌ Acetoacetate [periplasm]. Acetoacetate transport via diffusion (extracellular to periplasm), no gene assigned.
- Acetate [extracellular space] ⇌ Acetate [periplasm]. Acetate transport via diffusion (extracellular to periplasm), encoded by WP_034553453.1 or WP_034554618.1.
- D-Alanyl-D-alanine [extracellular space] ⇌ D-Alanyl-D-alanine [periplasm]. D-alanyl-D-alanine (DalaDala) transport via diffusion (extracellular to periplasm), no gene assigned.
- N-Acetyl-D-glucosamine(anhydrous)N-Acetylmuramic acid [extracellular space] ⇌ N-Acetyl-D-glucosamine(anhydrous)N-Acetylmuramic acid [periplasm]. GlcNAc-anhMurNAc transport via diffusion (extracellular to periplasm), no gene assigned.
- Butanesulfonate [extracellular space] ⇌ Butanesulfonate [periplasm]. Butanesulfonate transport via diffusion (extracellular to periplasm), encoded by WP_034553453.1 or WP_034554618.1.
- Butyrate (n-C4:0) [extracellular space] ⇌ Butyrate (n-C4:0) [periplasm]. Butyrate transport via diffusion (extracellular to periplasm), encoded by WP_034553453.1 or WP_034554618.1.
- Calcium [extracellular space] ⇌ Calcium [periplasm]. Calcium (Ca+2) transport via diffusion (extracellular to periplasm) (EC 3.6.3.8), encoded by WP_034553453.1 or WP_034554618.1.
- Cadmium [extracellular space] ⇌ Cadmium [periplasm]. Cadmium (Cd+2) transport via diffusion (extracellular to periplasm), encoded by WP_034553453.1 or WP_034554618.1.
- Choline [extracellular space] ⇌ Choline [periplasm]. Choline transport via diffusion (extracellular to periplasm), no gene assigned.
- Chloride [extracellular space] ⇌ Chloride [periplasm]. Chloride (Cl-1) transport via diffusion (extracellular to periplasm), encoded by WP_034553453.1 or WP_034554618.1.
- CO2 [extracellular space] ⇌ CO2 [periplasm]. CO2 transport via diffusion (extracellular to periplasm), encoded by WP_034553453.1 or WP_034554618.1.
- Co2+ [extracellular space] ⇌ Co2+ [periplasm]. Cobalt (Co+2) transport via diffusion (extracellular to periplasm), encoded by WP_034553453.1 or WP_034554618.1.
- Cu2+ [extracellular space] ⇌ Cu2+ [periplasm]. Copper (Cu+2) transport via diffusion (extracellular to periplasm), encoded by WP_034553453.1 or WP_034554618.1.
- L-Cysteine [extracellular space] ⇌ L-Cysteine [periplasm]. L-cysteine transport via diffusion (extracellular to periplasm), no gene assigned.
- Ethanolamine [extracellular space] ⇌ Ethanolamine [periplasm]. Ethanolamine transport via diffusion (extracellular), no gene assigned.
- Ethanesulfonate [extracellular space] ⇌ Ethanesulfonate [periplasm]. Ethanesulfonate transport via diffusion (extracellular to periplasm), encoded by WP_034553453.1 or WP_034554618.1.
- Ethanol [extracellular space] ⇌ Ethanol [periplasm]. Ethanol transport via diffusion (extracellular to periplasm), encoded by WP_034553453.1 or WP_034554618.1.
- Fe2+ [extracellular space] ⇌ Fe2+ [periplasm]. Iron (II) transport via diffusion (extracellular to periplasm), encoded by WP_034553453.1 or WP_034554618.1.
- Fe3+ [extracellular space] ⇌ Fe3+ [periplasm]. Iron (III) transport via diffusion (extracellular to periplasm), encoded by WP_034553453.1 or WP_034554618.1.
- Formate [extracellular space] ⇌ Formate [periplasm]. Formate transport via diffusion (extracellular to periplasm), encoded by WP_034553453.1 or WP_034554618.1.
- Sn-Glycero-3-phosphocholine [extracellular space] ⇌ Sn-Glycero-3-phosphocholine [periplasm]. Glycero-3-phosphocholine transport via diffusion (extracellular to periplasm), no gene assigned.
- Sn-Glycero-3-phosphoethanolamine [extracellular space] ⇌ Sn-Glycero-3-phosphoethanolamine [periplasm]. Glycero-3-phosphoethanolamine transport via diffusion (extracellular to periplasm), no gene assigned.
- Glycerophosphoglycerol [extracellular space] ⇌ Glycerophosphoglycerol [periplasm]. Glycerophoglycerol transport via diffusion (extracellular to periplasm), no gene assigned.
- Sn-Glycero-3-phospho-1-inositol [extracellular space] ⇌ Sn-Glycero-3-phospho-1-inositol [periplasm]. Glycero-3-phospho-1-inositol transport via diffusion (extracellular to periplasm), no gene assigned.
- Glycerophosphoserine [extracellular space] ⇌ Glycerophosphoserine [periplasm]. Glycerophosphserine transport via diffusion (extracellular to periplasm), no gene assigned.
- D-Galactose [extracellular space] ⇌ D-Galactose [periplasm]. D-galactose transport via diffusion (extracellular to periplasm), no gene assigned.
- D-Glucose [extracellular space] ⇌ D-Glucose [periplasm]. Glucose transport via diffusion (extracellular to periplasm), no gene assigned.
- D-Glucuronate [extracellular space] ⇌ D-Glucuronate [periplasm]. D-glucuronat transport via diffusion (extracellular to periplasm), encoded by WP_034553453.1 or WP_034554618.1.
- L-Glutamine [extracellular space] ⇌ L-Glutamine [periplasm]. L-glutamine transport via diffusion (extracellular to periplasm), no gene assigned.
- L-Glutamate [extracellular space] ⇌ L-Glutamate [periplasm]. L-glutamate transport via diffusion (extracellular to periplasm), no gene assigned.
- Glycerol 3-phosphate [extracellular space] ⇌ Glycerol 3-phosphate [periplasm]. Glycerol-3-phosphate transport via diffusion (extracellular to periplasm), no gene assigned.
- Glycerol [extracellular space] ⇌ Glycerol [periplasm]. Glycerol transport via diffusion (extracellular to periplasm), encoded by WP_034553453.1 or WP_034554618.1.
- H2O [extracellular space] ⇌ H2O [periplasm]. H2O transport via diffusion (extracellular to periplasm), encoded by WP_034553453.1 or WP_034554618.1 (can also be spontaneous).
- H2 [extracellular space] ⇌ H2 [periplasm]. Hydrogen transport via diffusion (extracellular to periplasm), encoded by WP_034553453.1 or WP_034554618.1.
- H+ [extracellular space] ⇌ H+ [periplasm]. Proton transport via diffusion (extracellular to periplasm), encoded by WP_034553453.1 or WP_034554618.1.
- Hypoxanthine [extracellular space] ⇌ Hypoxanthine [periplasm]. Hypoxanthine transport via diffusion (extracellular to periplasm), encoded by WP_034553453.1 or WP_034554618.1.
- L-Isoleucine [extracellular space] ⇌ L-Isoleucine [periplasm]. L-isoleucine transport via diffusion (extracellular to periplasm), encoded by WP_034553453.1 or WP_034554618.1.
- Myo-Inositol [extracellular space] ⇌ Myo-Inositol [periplasm]. Inositol transport via diffusion (extracellular to periplasm), no gene assigned.
- Isethionic acid [extracellular space] ⇌ Isethionic acid [periplasm]. Isethionate transport via diffusion (extracellular to periplasm), encoded by WP_034553453.1 or WP_034554618.1.
- Potassium [extracellular space] ⇌ Potassium [periplasm]. Potassium transport via diffusion (extracellular to periplasm), encoded by WP_034553453.1 or WP_034554618.1.
- L-Leucine [extracellular space] ⇌ L-Leucine [periplasm]. L-leucine transport via diffusion (extracellular to periplasm), encoded by WP_034553453.1 or WP_034554618.1.
- L-Lysine [extracellular space] ⇌ L-Lysine [periplasm]. L-lysine transport via diffusion (extracellular to periplasm), encoded by WP_034553453.1 or WP_034554618.1.
- L-Malate [extracellular space] ⇌ L-Malate [periplasm]. Malate transport via diffusion (extracellular to periplasm), no gene assigned.
- Methanol [extracellular space] ⇌ Methanol [periplasm]. Methanol transport via diffusion (extracellular to periplasm), encoded by WP_034553453.1 or WP_034554618.1.
- Magnesium [extracellular space] ⇌ Magnesium [periplasm]. Magnesium (Mg+2) transport via diffusion (extracellular to periplasm), encoded by WP_034553453.1 or WP_034554618.1.
- Mn2+ [extracellular space] ⇌ Mn2+ [periplasm]. Manganese (Mn+2) transport via diffusion (extracellular to periplasm), encoded by WP_034553453.1 or WP_034554618.1.
- Methanesulfonate [extracellular space] ⇌ Methanesulfonate [periplasm]. Methanesulfonate transport via diffusion (extracellular to periplasm), encoded by WP_034553453.1 or WP_034554618.1.
- Sodium [extracellular space] ⇌ Sodium [periplasm]. Sodium transport via diffusion (extracellular to periplasm), encoded by WP_034553453.1 or WP_034554618.1.
- Ammonium [extracellular space] ⇌ Ammonium [periplasm]. Ammonia transport via diffusion (extracellular to periplasm), encoded by WP_034553453.1 or WP_034554618.1 (can also be spontaneous).
- Nickel [extracellular space] ⇌ Nickel [periplasm]. Nickel transport via diffusion (extracellular to periplasm), encoded by WP_034553453.1 or WP_034554618.1.
- Nitrite [extracellular space] ⇌ Nitrite [periplasm]. Nitrite transport via diffusion (extracellular to periplasm), encoded by WP_034553453.1 or WP_034554618.1.
- Nitrate [extracellular space] ⇌ Nitrate [periplasm]. Nitrate transport via diffusion (extracellular to periplasm), encoded by WP_034553453.1 or WP_034554618.1.
- Phosphate [extracellular space] ⇌ Phosphate [periplasm]. Phosphate transport via diffusion (extracellular to periplasm), encoded by WP_034553453.1 or WP_034554618.1.
- Propionate (n-C3:0) [extracellular space] ⇌ Propionate (n-C3:0) [periplasm]. Propionate transport via diffusion, encoded by WP_034553453.1 or WP_034554618.1.
- Putrescine [extracellular space] ⇌ Putrescine [periplasm]. Putrescine transport via diffusion (extracellular to periplasm), no gene assigned.
- Pyruvate [extracellular space] ⇌ Pyruvate [periplasm]. Pyruvate transport via diffusion (extracellular to periplasm), encoded by WP_034553453.1 or WP_034554618.1.
- L-Serine [extracellular space] ⇌ L-Serine [periplasm]. L-serine transport via diffusion (extracellular to periplasm), no gene assigned.
- Sulfate [extracellular space] ⇌ Sulfate [periplasm]. Sulfate transport via diffusion (extracellular to periplasm), encoded by WP_034553453.1 or WP_034554618.1.
- Spermidine [extracellular space] ⇌ Spermidine [periplasm]. Spermidine transport via diffusion (extracellular to periplasm), no gene assigned.
- Succinate [extracellular space] ⇌ Succinate [periplasm]. Succinate transport via diffusion (extracellular to periplasm), no gene assigned.
- Sulfoacetate [extracellular space] ⇌ Sulfoacetate [periplasm]. Sulfoaceate transport via diffusion (extracellular to periplasm), encoded by WP_034553453.1 or WP_034554618.1.
- Taurine [extracellular space] ⇌ Taurine [periplasm]. Taurine transport via diffusion (extracellular to periplasm), encoded by WP_034553453.1 or WP_034554618.1.
- L-Valine [extracellular space] ⇌ L-Valine [periplasm]. L-valine transport via diffusion (extracellular to periplasm), encoded by WP_034553453.1 or WP_034554618.1.
- Zinc [extracellular space] ⇌ Zinc [periplasm]. Zinc (Zn+2) transport via diffusion (extracellular to periplasm), encoded by WP_034553453.1 or WP_034554618.1.